AAA027D23 (celawson87/reverseEcology): Cysteine and methionine metabolism
Organism: an organism or community that the file does not name
4 reactions and 4 genes.
The model file names no subsystems; reactions are grouped by the subsystem or pathway that their identifiers have in BiGG, VMH, KEGG or MetaCyc, so a group may be only a fragment of its pathway.

- H2S + O-Acetyl-L-serine => Acetate + H+ + L-Cysteine in the cytosol. O3-Acetyl-L-serine acetate-lyase (adding hydrogen sulfide) (EC 2.5.1.47, 2.5.1.65), encoded by AAA027D23_CDS_906.
- Homocysteine + 5-Methyltetrahydrofolate <=> L-Methionine + Tetrahydrofolate in the cytosol. 5-Methyltetrahydrofolate:L-homocysteine S-methyltransferase (EC 2.1.1.13), encoded by AAA027D23_CDS_1082.
- H2O + L-Methionine + trdox <=> L-Methionine S-oxide + trdrd in the cytosol. L-methionine:oxidized-thioredoxin S-oxidoreductase (EC 1.8.4.13, 1.8.4.14), encoded by AAA027D23_CDS_251.
- S-Adenosyl-L-methionine + Homocysteine => S-Adenosyl-homocysteine + L-Methionine + H+ in the cytosol. S-Adenosyl-L-methionine:L-homocysteine S-methyltransferase (EC 2.1.1.10), encoded by AAA027D23_CDS_875.

Genes: AAA027D23_CDS_906, AAA027D23_CDS_1082, AAA027D23_CDS_875, AAA027D23_CDS_251